One subsystem of Scybalousia_sp900543675_corn_gapFilled_adapted (ParkinsonLab/Chicken_microbiome), a genome-scale metabolic model of an organism or community that the file does not name: 6 reactions.
The model file names no subsystems; reactions are grouped by the subsystem or pathway that their identifiers have in BiGG, VMH, KEGG or MetaCyc, so a group may be only a fragment of its pathway.

1. Dodecanoyl-[acyl-carrier-protein] hydrolase, EC 3.1.2.21
   H2O + Dodecanoyl-ACP → H+ + ACP + ddca  (cytosol)
   KEGG R04014; MetaNetX MNXR108591

2. fatty-acyl-ACP hydrolase, EC 3.1.2.14
   H2O + Decanoyl-ACP → H+ + ACP + Decanoate  (cytosol)
   KEGG R08158; MetaNetX MNXR111735

3. fatty-acyl-ACP hydrolase, EC 3.1.2.14
   H2O + Myristoyl-ACP → H+ + ACP + Myristic acid  (cytosol)
   KEGG R08159; MetaNetX MNXR111736

4. fatty-acyl-ACP hydrolase, EC 3.1.2.14
   H2O + Octanoyl-ACP → H+ + ACP + octanoate  (cytosol)
   KEGG R08157; MetaNetX MNXR111734

5. fatty-acyl-ACP hydrolase, EC 3.1.2.14
   H2O + Octadecanoyl-ACP → H+ + ACP + ocdca  (cytosol)

6. RXN-9548, EC 3.1.2.14
   H2O + Stearoyl-[acyl-carrier protein] → H+ + ACP + ocdca  (cytosol)

Subsystem: acyl-[acyl-carrier protein] thioesterase pathway